Pyrimidine metabolism in Blautia sp. CAG:237 (metagenomic species pangenome msp_0189)
Subsystem of Gut microbiome atlas model msp_0189, a genome-scale metabolic model of Blautia sp. CAG:237 (metagenomic species pangenome msp_0189). It holds 48 reactions.
The model file names no subsystems; reactions are grouped by the subsystem or pathway that their identifiers have in BiGG, VMH, KEGG or MetaCyc, so a group may be only a fragment of its pathway.

1. Cytidine-5'-monophosphate phosphoribo(deoxyribo)hydrolase, EC 3.2.2.10
   H2O + CMP <-> ribose-5-phosphate + Cytosine  (cytosol)

2. Cytidine:orthophosphate alpha-D-ribosyltransferase, EC 2.4.2.2
   Phosphate + H+ + Cytidine <-> Cytosine + Ribose 1-phosphate  (cytosol)

3. Uridine:orthophosphate ribosyltransferase, EC 2.4.2.2, 2.4.2.3
   Phosphate + H+ + Uridine <-> Uracil + Ribose 1-phosphate  (cytosol)

4. UMP:pyrophosphate phosphoribosyltransferase, EC 2.4.2.9
   Uracil + PRPP -> PPi + UMP  (cytosol)

5. ATP:nucleoside-phosphate phosphotransferase, EC 2.7.4.4, 2.7.4.14, 2.7.4.22, 2.7.4.-
   ATP + UMP <-> ADP + UDP  (cytosol)

6. Uridine 5'-monophosphate phosphohydrolase, EC 3.1.3.5, 3.1.3.5
   H2O + UMP -> Phosphate + H+ + Uridine  (cytosol)

7. ATP:uridine 5'-phosphotransferase, EC 2.7.1.48
   ATP + Uridine -> ADP + UMP  (cytosol)

8. Orotidine-5'-phosphate carboxy-lyase, EC 4.1.1.23
   H+ + Orotidylic acid <-> CO2 + UMP  (cytosol)

9. UTP:uridine 5'-phosphotransferase, EC 2.7.1.48
   UTP + Uridine -> UDP + UMP  (cytosol)

10. GTP:uridine 5'-phosphotransferase, EC 2.7.1.48
   GTP + Uridine -> GDP + UMP  (cytosol)

11. ITP:uridine 5'-phosphotransferase, EC 2.7.1.48
   ITP + Uridine -> IDP + UMP  (cytosol)

12. dGTP:uridine 5'-phosphotransferase, EC 2.7.1.48
   dGTP + Uridine -> UMP + dGDP  (cytosol)

13. dUTP:uridine 5'-phosphotransferase, EC 2.7.1.48
   Uridine + dUTP -> UMP + dUDP  (cytosol)

14. deoxyuridine:orthophosphate 2-deoxy-D-ribosyltransferase, EC 2.4.2.1, 2.4.2.4, 2.4.2.23, 2.4.2.2
   Phosphate + H+ + Deoxyuridine <-> Uracil + deoxyribose-1-phosphate  (cytosol)

15. Thymidine:orthophosphate deoxyribosyltransferase, EC 2.4.2.4
   Phosphate + H+ + Thymidine <-> Thymine + deoxyribose-1-phosphate  (cytosol)

16. Cytidine-5'-monophosphate phosphohydrolase, EC 3.1.3.5, 3.1.3.5
   H2O + CMP -> Phosphate + H+ + Cytidine  (cytosol)

17. ATP:cytidine 5'-phosphotransferase, EC 2.7.1.48
   ATP + Cytidine -> ADP + CMP  (cytosol)

18. UTP:cytidine 5'-phosphotransferase, EC 2.7.1.48
   UTP + Cytidine -> UDP + CMP  (cytosol)

19. GTP:cytidine 5'-phosphotransferase, EC 2.7.1.48
   GTP + Cytidine -> GDP + CMP  (cytosol)

20. ITP:cytidine 5'-phosphotransferase, EC 2.7.1.48
   ITP + Cytidine -> CMP + IDP  (cytosol)

21. Cytidine aminohydrolase, EC 3.5.4.5
   H2O + H+ + Cytidine -> NH3 + Uridine  (cytosol)

22. dGTP:cytidine 5'-phosphotransferase, EC 2.7.1.48
   dGTP + Cytidine -> CMP + dGDP  (cytosol)

23. dUTP:cytidine 5'-phosphotransferase, EC 2.7.1.48
   dUTP + Cytidine -> CMP + dUDP  (cytosol)

24. ATP:CMP phosphotransferase, EC 2.7.4.14
   ATP + CMP <-> ADP + CDP  (cytosol)

25. Carbon-dioxide:L-glutamine amido-ligase (ADP-forming,, EC 6.3.5.5
   H2O + 2 ATP + L-Glutamine + H2CO3 -> 2 ADP + Phosphate + L-Glutamate + H+ + Carbamoylphosphate  (cytosol)

26. Carbamoyl-phosphate:L-aspartate carbamoyltransferase, EC 2.1.3.2
   L-Aspartate + Carbamoylphosphate -> Phosphate + 2 H+ + N-Carbamoyl-L-aspartate  (cytosol)

27. (S)-Dihydroorotate amidohydrolase, EC 3.5.2.3
   H2O + S-Dihydroorotate <-> H+ + N-Carbamoyl-L-aspartate  (cytosol)

28. P1,P4-Bis(5'-nucleosyl)-tetraphosphate nucleotidohydrolase, EC 3.6.1.17
   H2O + UppppU -> UTP + UMP  (cytosol)

29. UTP:ammonia ligase(ADP-forming), EC 6.3.4.2
   ATP + NH3 + UTP <-> ADP + Phosphate + CTP + 2 H+  (cytosol)

30. UTP:ammonia ligase(ADP-forming), EC 6.3.4.2
   H2O + ATP + L-Glutamine + UTP -> ADP + Phosphate + L-Glutamate + CTP + 2 H+  (cytosol)

31. Ribonucleotide reductase: UTP, EC 1.17.4.2
   UTP + trdrd -> H2O + dUTP + trdox  (cytosol)

32. dUTP nucleotidohydrolase, EC 3.6.1.19, 3.6.1.23
   H2O + dUTP -> PPi + dUMP  (cytosol)

33. 5'-nucleotidase (dUMP), EC 3.1.3.5, 3.1.3.5
   H2O + dUMP -> Phosphate + H+ + Deoxyuridine  (cytosol)

34. ATP:deoxyuridine 5'-phosphotransferase, EC 2.7.1.21
   ATP + Deoxyuridine -> ADP + dUMP  (cytosol)

35. (S)-Dihydroorotate:(acceptor) oxidoreductase, EC 1.3.1.14, 1.3.99.11, 1.3.3.2
   NADH + H+ + Orotate -> NAD + S-Dihydroorotate  (cytosol)

36. Orotidine-5'-phosphate:pyrophosphate phosphoribosyltransferase, EC 2.4.2.10
   PRPP + Orotate -> PPi + Orotidylic acid  (cytosol)

37. ATP:dTMP phosphotransferase, EC 2.7.4.12, 2.7.4.9
   ATP + dTMP <-> ADP + dTDP  (cytosol)

38. 5,6-Dihydrouracil amidohydrolase, EC 3.5.2.2
   H2O + Hydrouracil -> H+ + 3-Ureidopropanoate  (cytosol)

39. N-Carbamoyl-beta-alanine amidohydrolase, EC 3.5.1.6
   H2O + 2 H+ + 3-Ureidopropanoate -> CO2 + NH3 + beta-Alanine  (cytosol)

40. Deoxycytidine aminohydrolase, EC 3.5.4.14, 3.5.4.5
   H2O + H+ + Deoxycytidine -> NH3 + Deoxyuridine  (cytosol)

41. 5,6-Dihydrothymine amidohydrolase, EC 3.5.2.2
   H2O + Dihydrothymine -> H+ + 3-Ureidoisobutyrate  (cytosol)

42. 3-Ureidoisobutyrate amidohydrolase, EC 3.5.1.6
   H2O + 2 H+ + 3-Ureidoisobutyrate -> CO2 + NH3 + 3-Aminoisobutanoate  (cytosol)

43. ATP:pseudouridine 5'-phosphotransferase, EC 2.7.1.83
   ATP + Pseudouridine -> ADP + Pseudouridine 5'-phosphate  (cytosol)

44. 2',3'-Cyclic UMP 3'-nucleotidohydrolase, EC 3.1.4.16
   H2O + 2',3'-Cyclic UMP -> 3'-UMP  (cytosol)

45. Uridine 3'-monophosphate phosphohydrolase, EC 3.1.3.6
   H2O + 3'-UMP -> Phosphate + H+ + Uridine  (cytosol)

46. 2',3'-Cyclic CMP 3'-nucleotidohydrolase, EC 3.1.4.16
   H2O + 2',3'-Cyclic CMP -> 3'-CMP  (cytosol)

47. Cytidine 3'-phosphate phosphohydrolase, EC 3.1.3.6
   H2O + 3'-CMP -> Phosphate + H+ + Cytidine  (cytosol)

48. TRDR, EC 1.6.4.5, 1.8.1.9
   NADP + trdrd -> NADPH + H+ + trdox  (cytosol)